Cardiolipin Biosynthesis CL(16:0/18:0/18:1(11Z)/18:1(9Z)) (SMP0092596, PW093617)

Organism: Rattus norvegicus
Category: Metabolic

Description:
Cardiolipin (CL) is an important component of the inner mitochondrial membrane where it constitutes about 20% of the total lipid composition. It is essential for the optimal function of numerous enzymes that are involved in mitochondrial energy metabolism (Wikipedia). Cardiolipin biosynthesis occurs mainly in the mitochondria, but there also exists an alternative synthesis route for CDP-diacylglycerol that takes place in the endoplasmic reticulum. This second route may supplement this pathway. All membrane-localized enzymes are coloured dark green in the image. First, dihydroxyacetone phosphate (or glycerone phosphate) from glycolysis is used by the cytosolic enzyme glycerol-3-phosphate dehydrogenase [NAD(+)] to synthesize sn-glycerol 3-phosphate. Second, the mitochondrial outer membrane enzyme glycerol-3-phosphate acyltransferase esterifies an acyl-group to the sn-1 position of sn-glycerol 3-phosphate to form 1-acyl-sn-glycerol 3-phosphate (lysophosphatidic acid or LPA). Third, the enzyme 1-acyl-sn-glycerol-3-phosphate acyltransferase converts LPA into phosphatidic acid (PA or 1,2-diacyl-sn-glycerol 3-phosphate) by esterifying an acyl-group to the sn-2 position of the glycerol backbone. PA is then transferred to the inner mitochondrial membrane to continue cardiolipin synthesis. Fourth, magnesium-dependent phosphatidate cytidylyltransferase catalyzes the conversion of PA into CDP-diacylglycerol. Fifth, CDP-diacylglycerol--glycerol-3-phosphate 3-phosphatidyltransferase synthesizes phosphatidylglycerophosphate (PGP). Sixth, phosphatidylglycerophosphatase and protein-tyrosine phosphatase dephosphorylates PGP to form phosphatidylglycerol (PG). Last, cardiolipin synthase catalyzes the synthesis of cardiolipin by transferring a phosphatidyl group from a second CDP-diacylglycerol to PG. It requires a divalent metal cation cofactor.

Steps:
1. NADH + Dihydroxyacetone phosphate + Hydrogen Ion => NAD + Glycerol 3-phosphate; catalyst: Glycerol-3-phosphate dehydrogenase [NAD(+)], cytoplasmic (Gpd1l)
2. Palmityl-CoA + Glycerol 3-phosphate => Coenzyme A + LPA(16:0/0:0); catalyst: Glycerol-3-phosphate acyltransferase 2, mitochondrial (Gpat2)
3. Stearoyl-CoA + LPA(16:0/0:0) => Coenzyme A + PA(16:0/18:0); catalyst: 1-acylglycerol-3-phosphate O-acyltransferase 1
4. Transport: PA(16:0/18:0) [Mitochondrial Outer Membrane] => PA(16:0/18:0) [Mitochondrial Inner Membrane]
5. Cytidine triphosphate + PA(16:0/18:0) => CDP-DG(16:0/18:0) + Pyrophosphate; catalyst: Phosphatidate cytidylyltransferase (Cds2); EC 2.7.7.41
6. CDP-DG(16:0/18:0) + Glycerol 3-phosphate => Cytidine monophosphate + PGP(16:0/18:0); catalyst: CDP-diacylglycerol--glycerol-3-phosphate 3-phosphatidyltransferase (Pgs1); EC 2.7.8.5
7. Water + PGP(16:0/18:0) => PG(16:0/18:0) + Phosphate; catalyst: Phosphatidylglycerophosphatase and protein-tyrosine phosphatase 1 (Ptpmt1)
8. PG(16:0/18:0) + CDP-DG(18:1(11Z)/18:1(9Z)) => Cytidine monophosphate + CL(16:0/18:0/18:1(11Z)/18:1(9Z)); catalyst: Cardiolipin synthase (CMP-forming) (Crls1)

Linked pathways:
Glycolysis via Dihydroxyacetone phosphate

Proteins:
Phosphatidate cytidylyltransferase (Cds2, G3V8W2); Phosphatidylglycerophosphatase and protein-tyrosine phosphatase 1 (Ptpmt1, G3V7B6); CDP-diacylglycerol--glycerol-3-phosphate 3-phosphatidyltransferase (Pgs1, D4A5W8); Cardiolipin synthase (CMP-forming) (Crls1, Q5U2V5); Glycerol-3-phosphate dehydrogenase [NAD(+)] (Gpd1l, D3ZAP9); Glycerol-3-phosphate acyltransferase 2, mitochondrial (Gpat2, D3ZI76); 1-acylglycerol-3-phosphate O-acyltransferase 1

Metabolites:
CDP-DG(16:0/18:0); CDP-DG(18:1(11Z)/18:1(9Z)); CL(16:0/18:0/18:1(11Z)/18:1(9Z)); Coenzyme A; Cytidine monophosphate; Cytidine triphosphate; Dihydroxyacetone phosphate; Glycerol 3-phosphate; Hydrogen Ion; LPA(16:0/0:0); NAD; NADH; PA(16:0/18:0); PG(16:0/18:0); PGP(16:0/18:0); Palmityl-CoA; Phosphate; Pyrophosphate; Stearoyl-CoA; Water